One subsystem of gapfilled_cpd00557_c0 (C-CoMP-STC/GEM-mit1002), a genome-scale metabolic model of an organism or community that the file does not name: 3 reactions and 5 genes.
The model file names no subsystems; reactions are grouped by the subsystem or pathway that their identifiers have in BiGG, VMH, KEGG or MetaCyc, so a group may be only a fragment of its pathway.

reaction | equation | compartment | EC | gene rule | PMID
5-demethylubiquinone-8 methyltransferase | S-Adenosyl-L-methionine + 2-Octaprenyl-3-methyl-5-hydroxy-6-methoxy-1,4-benzoquinol <-> S-Adenosyl-homocysteine + H+ + Ubiquinol-8 | cytosol | 2.1.1.64 | 3656 or 2109 | -
2-Octaprenyl-6-methoxy-benzoquinol methylase | S-Adenosyl-L-methionine + 2-Octaprenyl-6-methoxy-1,4-benzoquinol <-> S-Adenosyl-homocysteine + H+ + 2-Octaprenyl3-methyl-6-methoxy- 1,4-benzoquinol | cytosol | 2.1.1.201 | 3512 | -
GTP 7,8-8,9-dihydrolase | H2O + GTP -> Formate + H+ + 7,8-Dihydroneopterin 3'-triphosphate | cytosol | 3.5.4.16 | 3740 or 3636 | -

Subsystem: superpathway of chorismate metabolism